AGORA2 Lactobacillus acidipiscis DSM 15836: Pyrimidine synthesis
Organism: Lactobacillus acidipiscis DSM 15836
23 reactions and 13 genes.
Reactions are grouped by the subsystem they have in other AGORA2 strains.

1. Carbamoyl-Phosphate Synthase (Glutamine-Hydrolysing), EC 6.3.5.5
   2 ATP + L-glutamine + Water + Bicarbonate → 2 ADP + Carbamoyl phosphate + L-glutamate + 2 proton + hydrogenphosphate  (cytoplasm)
   Genes: FC65_RS01170 and FC65_RS01165

2. aspartate carbamoyltransferase, EC 2.1.3.2
   L-aspartate + Carbamoyl phosphate → N-Carbamoyl-L-aspartate + proton + hydrogenphosphate  (cytoplasm)
   Genes: FC65_RS01155

3. Dihydroorotase, EC 3.5.2.3
   (S)-dihydroorotate + Water ⇌ N-Carbamoyl-L-aspartate + proton  (cytoplasm)
   Genes: FC65_RS01160

4. CTP Synthase (Glutamine), EC 6.3.4.2
   ATP + L-glutamine + Water + UTP → ADP + CTP + L-glutamate + 2 proton + hydrogenphosphate  (cytoplasm)
   Genes: FC65_RS07240

5. dihydoorotic acid dehydrogenase (quinone8), EC 1.3.5.2
   (S)-dihydroorotate + Ubiquinone-8 → Orotate + Ubiquinol-8  (cytoplasm)
   Genes: FC65_RS01175 and unknown gene

6. Orotidine-5-phosphate pyrophosphate phosphoribosyltransferase, EC 2.4.2.10
   Orotate + 5-Phospho-alpha-D-ribose 1-diphosphate → Orotidine 5-phosphate + Diphosphate  (cytoplasm)
   Genes: FC65_RS01185

7. Orotidine-5-Phosphate Decarboxylase, EC 4.1.1.23
   proton + Orotidine 5-phosphate → Carbon dioxide + UMP  (cytoplasm)
   Genes: FC65_RS01180

8. dihydroorotic acid (menaquinone-8), EC 1.3.5.2
   (S)-dihydroorotate + Menaquinone 8 → Menaquinol 8 + Orotate  (cytoplasm)
   Genes: unknown gene and FC65_RS01175

9. Uridine Kinase (ATP:Uridine), EC 2.7.1.213, 2.7.1.48
   ATP + Uridine → ADP + proton + UMP  (cytoplasm)
   Genes: FC65_RS10640

10. cytidine kinase (dCTP:Cytidine), EC 2.7.1.48
   Cytidine + dCTP → CMP + dCDP + proton  (cytoplasm)
   Genes: FC65_RS10640

11. cytidine kinase (dUTP:Cytidine), EC 2.7.1.48
   Cytidine + dUTP → CMP + dUDP + proton  (cytoplasm)
   Genes: FC65_RS10640

12. cytidine kinase (dATP:Cytidine), EC 2.7.1.48
   Cytidine + dATP → CMP + dADP + proton  (cytoplasm)
   Genes: FC65_RS10640

13. cytidine kinase (dGTP:Cytidine), EC 2.7.1.48
   Cytidine + dGTP → CMP + dGDP + proton  (cytoplasm)
   Genes: FC65_RS10640

14. cytidine kinase (dTTP:Cytidine), EC 2.7.1.48
   Cytidine + dTTP → CMP + dTDP + proton  (cytoplasm)
   Genes: FC65_RS10640

15. uridine kinase (GTP:Uridine), EC 2.7.1.48
   GTP + Uridine → GDP + proton + UMP  (cytoplasm)
   Genes: FC65_RS10640

16. uridine kinase (ITP:Uridine), EC 2.7.1.48
   ITP(3-) + Uridine → proton + IDP(3-) + UMP  (cytoplasm)
   Genes: FC65_RS10640

17. uridine kinase (UTP:Uridine), EC 2.7.1.48
   Uridine + UTP → proton + UDP + UMP  (cytoplasm)
   Genes: FC65_RS10640

18. uridine kinase (dCTP:Uridine), EC 2.7.1.48
   dCTP + Uridine → dCDP + proton + UMP  (cytoplasm)
   Genes: FC65_RS10640

19. uridine kinase (dUTP:Uridine), EC 2.7.1.48
   dUTP + Uridine → dUDP + proton + UMP  (cytoplasm)
   Genes: FC65_RS10640

20. uridine kinase (dATP:Uridine), EC 2.7.1.48
   dATP + Uridine → dADP + proton + UMP  (cytoplasm)
   Genes: FC65_RS10640

21. uridine kinase (dGTP:Uridine), EC 2.7.1.48
   dGTP + Uridine → dGDP + proton + UMP  (cytoplasm)
   Genes: FC65_RS10640

22. uridine kinase (dTTP:Uridine), EC 2.7.1.48
   dTTP + Uridine → dTDP + proton + UMP  (cytoplasm)
   Genes: FC65_RS10640

23. yUMP synthetase, EC 4.2.1.70
   alpha-D-Ribose 5-phosphate + uracil ⇌ Water + Pseudouridine 5-phosphate  (cytoplasm)
   Genes: (FC65_RS02240 and FC65_RS00030) or unknown genes and FC65_RS07275 and unknown gene and FC65_RS01140 and unknown gene)